iATCC19606 (hzauzqy/Exogenous-Nutrients): Riboflavin metabolism
Organism: an organism or community that the file does not name
10 reactions and 8 genes.

reaction | equation | compartment | EC | gene rule | PMID
R00425: GTP 7,8-8,9-dihydrolase (diphosphate-forming) | GTP + 3 H2O => Formate + 2,5-Diamino-6-(5-phospho-D-ribosylamino)pyrimidin-4(3H)-one + Diphosphate | cytoplasm | 3.5.4.25 | COBRAProtein131 [PROKKA_01287] or COBRAProtein132 [PROKKA_01535] | -
R03459: 2,5-Diamino-6-hydroxy-4-(5-phosphoribosylamino)-pyrimidine 2-aminohydrolase | 2,5-Diamino-6-(5-phospho-D-ribosylamino)pyrimidin-4(3H)-one + H2O => Ammonia + 5-Amino-6-(5'-phosphoribosylamino)uracil | cytoplasm | 3.5.4.26 | COBRAProtein543 [PROKKA_00901] | -
R03458: 5-amino-6-(5-phosphoribitylamino)uracil:NADP+ 1'-oxidoreductase | NADPH + 5-Amino-6-(5'-phosphoribosylamino)uracil + H+ => NADP+ + 5-Amino-6-(5'-phospho-D-ribitylamino)uracil | cytoplasm | 1.1.1.193 | COBRAProtein543 [PROKKA_00901] | -
R07280: phosphatase | 5-Amino-6-(5'-phospho-D-ribitylamino)uracil + H2O => Orthophosphate + 5-Amino-6-(1-D-ribitylamino)uracil | cytoplasm | 3.1.3.- | - | -
R04457: 5-amino-6-(D-ribitylamino)uracil butanedionetransferase | L-3,4-Dihydroxybutan-2-one 4-phosphate + 5-Amino-6-(1-D-ribitylamino)uracil => 6,7-Dimethyl-8-(D-ribityl)lumazine + Orthophosphate + 2 H2O | cytoplasm | 2.5.1.78 | COBRAProtein606 [PROKKA_01288] | -
R00066: 6,7-Dimethyl-8-(1-D-ribityl)lumazine:6,7-dimethyl-8-(1-D-ribityl)lumazine 2,3-butanediyltransferase | 2 6,7-Dimethyl-8-(D-ribityl)lumazine => 5-Amino-6-(1-D-ribitylamino)uracil + Riboflavin | cytoplasm | 2.5.1.9 | COBRAProtein10 [PROKKA_00899] | -
R00549: ATP:riboflavin 5'-phosphotransferase | ATP + Riboflavin => FMN + ADP | cytoplasm | 2.7.1.26 | COBRAProtein35 [PROKKA_01104] | -
R00161: ATP:FMN adenylyltransferase | FMN + ATP => FAD + Diphosphate | cytoplasm | 2.7.7.2 | COBRAProtein35 [PROKKA_01104] | -
R05706: FMNH2:NADP+ oxidoreductase | NADP+ + Reduced FMN <=> FMN + NADPH + H+ | cytoplasm | 1.5.1.38, 1.5.1.39, 1.5.1.- | COBRAProtein690 [PROKKA_01203] | -
R07281: D-ribulose 5-phosphate formate-lyase (L-3,4-dihydroxybutan-2-one 4-phosphate-forming) | D-Ribulose 5-phosphate => Formate + L-3,4-Dihydroxybutan-2-one 4-phosphate | cytoplasm | 4.1.99.12 | COBRAProtein131 [PROKKA_01287] or COBRAProtein716 [PROKKA_00372] | -

Genes: COBRAProtein10, COBRAProtein35, COBRAProtein131, COBRAProtein132, COBRAProtein543, COBRAProtein606, COBRAProtein690, COBRAProtein716